A KEGG organism pathway
Organism: Pteropus vampyrus (Indian flying fox) (Eukaryotes > Animals > Mammals > Chiroptera)
Derived from the reference map by orthology, which does not show that the pathway is active here.

Interactions and regulation (reference wiring, genes placed by orthology)
  Key: -> activation, -| inhibition, => induced expression, =| repressed expression, --- binding, -+- dissociation, ..> indirect effect, -/- lost interaction, ... state change.
  CGA/120606953 [LHB] -> LHCGR
  LHCGR -> 120603881 [GNAS]/120603882 [GNAS]
  120603881 [GNAS]/120603882 [GNAS] -> ADCY1 group (ADCY1, ADCY2, ADCY3, ADCY4, ADCY5, ADCY6, ADCY7, ADCY8, ADCY9); PLA2G4A group (PLA2G4A, PLA2G4F, PLA2G4E, PLA2G4D, PLA2G4B)
  ADCY1 group -> 3',5'-Cyclic AMP
  3',5'-Cyclic AMP -> PRKACB/PRKACA; PLA2G4A group; ACOT4
  PRKACB/PRKACA => STAR; 120609141 [CYP17A]; 120585109 [HSD3B] (indirect effect)
  INS -> INSR
  IGF1 -> IGF1R
  CGA/FSHB -> FSHR
  FSHR -> 120603881 [GNAS]/120603882 [GNAS]
  PRKACB/PRKACA => 120623102 [CYP19A]; HSD17B2/120608988 [AKR1C3]; HSD17B1/HSD17B7 (indirect effect)

Genes
  HSD17B1 (120611089): 17beta-estradiol 17-dehydrogenase [K00044; EC 1.1.1.62]
  120585109: 3beta-hydroxy-Delta5-steroid dehydrogenase / steroid Delta-isomerase [K00070; EC 1.1.1.145, 5.3.3.1]
  ALOX5 (120609662): arachidonate 5-lipoxygenase [K00461; EC 1.13.11.34]
  120597907: cholesterol monooxygenase (side-chain-cleaving) [K00498; EC 1.14.15.6]
  120609141: steroid 17alpha-monooxygenase / 17alpha-hydroxyprogesterone deacetylase [K00512; EC 1.14.14.19, 1.14.14.32]
  ACOT4 (120619479): acyl-coenzyme A thioesterase 1/2/4 [K01068; EC 3.1.2.2]
  120608988: aldo-keto reductase family 1 member C3 [K04119; EC 1.1.1.51, 1.1.1.188, 1.1.1.213, 1.1.1.357]
  FSHR (120621655): follicle-stimulating hormone receptor isoform X1 [K04247]
  LHCGR (120622102): lutropin-choriogonadotropic hormone receptor [K04248]
  PRKACB (120583269): cAMP-dependent protein kinase catalytic subunit beta isoform X1 [K04345; EC 2.7.11.11]
  PRKACA (120618485): cAMP-dependent protein kinase catalytic subunit alpha [K04345; EC 2.7.11.11]
  INS (120584612): insulin [K04526]
  INSR (120599285): insulin receptor isoform X1 [K04527; EC 2.7.10.1]
  120603881: neuroendocrine secretory protein 55-like [K04632]
  120603882: guanine nucleotide-binding protein G(s) subunit alpha isoform X1 [K04632]
  IGF1R (120587362): insulin-like growth factor 1 receptor [K05087; EC 2.7.10.1]
  FSHB (120605333): follitropin subunit beta [K05250]
  IGF1 (120614955): insulin-like growth factor I isoform X1 [K05459]
  BMP15 (120612441): bone morphogenetic protein 15 [K05498]
  120597850: cytochrome P450 1A1 [K07408; EC 1.14.14.1]
  120621764: cytochrome P450 1B1 [K07410; EC 1.14.14.1]
  120621913: cytochrome P450 family 2 subfamily J [K07418; EC 1.14.14.1, 1.14.14.73, 1.14.14.74, 1.14.14.75]
  120623102: aromatase [K07434; EC 1.14.14.14]
  ADCY1 (120589581): adenylate cyclase type 1 isoform X1 [K08041; EC 4.6.1.1]
  ADCY2 (120586284): adenylate cyclase type 2 isoform X1 [K08042; EC 4.6.1.1]
  ADCY3 (120621545): LOW QUALITY PROTEIN: adenylate cyclase type 3 [K08043; EC 4.6.1.1]
  ADCY4 (120608523): adenylate cyclase type 4 isoform X1 [K08044; EC 4.6.1.1]
  ADCY5 (120586714): adenylate cyclase type 5 [K08045; EC 4.6.1.1]
  ADCY6 (120618216): adenylate cyclase type 6 isoform X1 [K08046; EC 4.6.1.1]
  ADCY7 (120617254): adenylate cyclase type 7 isoform X1 [K08047; EC 4.6.1.1]
  ADCY8 (120588721): adenylate cyclase type 8 isoform X1 [K08048; EC 4.6.1.1]
  ADCY9 (120620331): adenylate cyclase type 9 [K08049; EC 4.6.1.1]
  120606953: lutropin subunit beta [K08521]
  CGA (120594818): glycoprotein hormones alpha chain isoform X1 [K08522]
  PTGS2 (120617547): prostaglandin G/H synthase 2 [K11987; EC 1.14.99.1]
  LDLR (120610833): low-density lipoprotein receptor [K12473]
  HSD17B2 (120622969): 17beta-estradiol 17-dehydrogenase / 3alpha(17beta)-hydroxysteroid dehydrogenase (NAD+) [K13368; EC 1.1.1.62, 1.1.1.239]
  HSD17B7 (120584178): 17beta-estradiol 17-dehydrogenase / 3beta-hydroxysteroid 3-dehydrogenase [K13373; EC 1.1.1.62, 1.1.1.270]
  SCARB1 (120615997): scavenger receptor class B member 1 isoform X1 [K13885]
  PLA2G4A (120617546): cytosolic phospholipase A2 isoform X1 [K16342; EC 3.1.1.4]
  PLA2G4F (120622753): cytosolic phospholipase A2 zeta isoform X1 [K16342; EC 3.1.1.4]
  PLA2G4E (120622754): cytosolic phospholipase A2 epsilon [K16342; EC 3.1.1.4]
  PLA2G4D (120622755): cytosolic phospholipase A2 delta [K16342; EC 3.1.1.4]
  PLA2G4B (120622836): cytosolic phospholipase A2 beta [K16342; EC 3.1.1.4]
  BMP6 (120607668): bone morphogenetic protein 6 [K16620]
  STAR (120595614): steroidogenic acute regulatory protein, mitochondrial [K16931]

Name of this pathway: Ovarian steroidogenesis - Pteropus vampyrus (Indian flying fox)
KEGG pathway pgig04913
Class: Organismal Systems > Endocrine system

The ovarian steroids, 17-beta estradiol (E2) and progesterone (P4), are critical for normal uterine function, establishment and maintenance of pregnancy, and mammary gland development. Furthermore, the local effects that are essential for normal ovarian physiology are dependent on the endocrine, paracrine, and autocrine actions of E2, P4, and androgens. In most mammals (including humans and mice), ovarian steroidogenesis occurs according to the two-cell/two-gonadotropin theory. This theory describes how granulosa and theca cells work together to make the ovarian steroids. Theca cells respond to LH signaling by increasing the expression of enzymes necessary for the conversion of cholesterol to androgens, such as androstenedione (A) and testosterone (T). Granulosa cells respond to FSH signaling by increasing the expression of enzymes necessary for the conversion of theca-derived androgens into estrogens (E2 and estrone).
